The Consensus Genome-Scale Metabolic Model of Yeast (hongzhonglu/digital_cell_course): Thiamine metabolism
Organism: Saccharomyces cerevisiae S288C
10 reactions and 7 genes.

- 5'-phosphoribosyl-5-aminoimidazole => 4-amino-5-hydroxymethyl-2-methylpyrimidine + glycolaldehyde + H+ + phosphate in the cytoplasm. 4-amino-5-hydroxymethyl-2-methylpyrimidine synthetase, encoded by THI5 [YFL058W]. model.S(601,2491) curated (PR #222)
- 4-amino-5-hydroxymethyl-2-methylpyrimidine + ATP => 4-amino-2-methyl-5-phosphomethylpyrimidine + ADP + H+ in the cytoplasm. hydroxymethylpyrimidine kinase (ATP) (EC 2.7.1.49, 2.7.4.7), encoded by THI20 [YOL055C] or THI21 [YPL258C] or THI22 [YPR121W].
- 4-amino-2-methyl-5-phosphomethylpyrimidine + ATP => 4-amino-2-methyl-5-diphosphomethylpyrimidine + ADP in the cytoplasm. phosphomethylpyrimidine kinase (EC 2.7.1.49, 2.7.4.7), encoded by THI20 [YOL055C] or THI21 [YPL258C] or THI22 [YPR121W]. PMID 10383756.
- 4-amino-2-methyl-5-diphosphomethylpyrimidine + 4-methyl-5-(2-phosphonooxyethyl)thiazole + H+ => diphosphate + TMP in the cytoplasm. thiamine-phosphate diphosphorylase (EC 2.5.1.3, 2.7.1.50), encoded by THI6 [YPL214C].
- ATP + TMP => ADP + TDP in the cytoplasm. thiamine-phosphate kinase, no gene assigned.
- H2O + thiamine => 4-amino-5-hydroxymethyl-2-methylpyrimidine + 5-(2-hydroxyethyl)-4-methylthiazole + H+ in the cytoplasm. thiaminase, no gene assigned.
- H+ + L-cysteine + L-glycine + O-acetyl-L-homoserine + ribose-5-phosphate => 4-methyl-5-(2-phosphonooxyethyl)thiazole + acetate + ammonium + CO2 + gamma-aminobutyrate + 3 H2O + pyruvate in the cytoplasm. thiazole phosphate synthesis (ribose 5-phosphate), no gene assigned.
- D-xylulose 5-phosphate + H+ + L-cysteine + L-glycine + O-acetyl-L-homoserine => 4-methyl-5-(2-phosphonooxyethyl)thiazole + acetate + ammonium + CO2 + gamma-aminobutyrate + 3 H2O + pyruvate in the cytoplasm. thiazole phosphate synthesis (xylulose 5-phosphate), no gene assigned.
- (sulfur carrier)-H + L-cysteine <=> L-alanine + (sulfur carrier)-SH in the mitochondrion. L-cysteine:sulfur-acceptor sulfurtransferase (EC 2.8.1.7), encoded by NFS1 [YCL017C]. added after new annotation (PR #142)
- L-glycine + NAD + Sulfur donor <=> 3 H2O + nicotinamide + ADP-5-ethyl-4-methylthiazole-2-carboxylate in the cytoplasm. Thiamine thiazole synthase (Thiazole biosynthetic enzyme), encoded by THI4 [YGR144W]. added after new annotation (PR #142) | MetaNetX ID curated (PR #220)